Citrate cycle (TCA cycle) in Shewanella baltica
Subsystem of Shewanella_baltica_S14_bc11_testmultiplegenomes (TheMEMOLab/SalmonMicrobialGenomeAtlas_SMGA), a genome-scale metabolic model of Shewanella baltica. It holds 11 reactions and 11 genes.
The model file names no subsystems; reactions are grouped by the subsystem or pathway that their identifiers have in BiGG, VMH, KEGG or MetaCyc, so a group may be only a fragment of its pathway.

1. S malate NAD plus oxidoreductase, EC 1.1.1.299, 1.1.1.37
   Nicotinamide adenine dinucleotide + L-Malate <-> H+ + Nicotinamide adenine dinucleotide - reduced + Oxaloacetate  (cytosol)
   Genes: Shewanella_baltica_S14_bc11__testmultiplegenomes.RAST.CDS.681

2. acetyl CoA oxaloacetate C acetyltransferase thioester hydrolysing, EC 2.3.3.1, 2.3.3.16, 2.3.3.3
   H2O + Acetyl-CoA + Oxaloacetate -> H+ + Coenzyme A + Citrate  (cytosol)
   Genes: Shewanella_baltica_S14_bc11__testmultiplegenomes.RAST.CDS.1917

3. citrate hydro lyase cis aconitate forming, EC 4.2.1.3, 4.2.1.4
   Citrate <-> H2O + Cis-Aconitate  (cytosol)
   Genes: Shewanella_baltica_S14_bc11__testmultiplegenomes.RAST.CDS.441

4. isocitrate hydro lyase cis aconitate forming, EC 4.2.1.3
   Isocitrate <-> H2O + Cis-Aconitate  (cytosol)
   Genes: Shewanella_baltica_S14_bc11__testmultiplegenomes.RAST.CDS.441

5. Succinate CoA ligase ADP forming, EC 6.2.1.5
   ATP + Coenzyme A + Succinate <-> ADP + Phosphate + Succinyl-CoA  (cytosol)
   Genes: Shewanella_baltica_S14_bc11__testmultiplegenomes.RAST.CDS.1926 and Shewanella_baltica_S14_bc11__testmultiplegenomes.RAST.CDS.1925

6. succinyl CoA enzyme N6 dihydrolipoyllysine S succinyltransferase, EC 2.3.1.61
   Succinyl-CoA + Dihydrolipoamide <-> Coenzyme A + S-Succinyldihydrolipoamide  (cytosol)
   Genes: Shewanella_baltica_S14_bc11__testmultiplegenomes.RAST.CDS.1924

7. R03316, EC 1.2.4.2
   3-Carboxy-1-hydroxypropyl-ThPP + Lipoamide <-> Thiamine diphosphate + S-Succinyldihydrolipoamide  (cytosol)
   Genes: Shewanella_baltica_S14_bc11__testmultiplegenomes.RAST.CDS.1922 or Shewanella_baltica_S14_bc11__testmultiplegenomes.RAST.CDS.1923

8. R00621, EC 1.2.4.2
   H+ + Thiamine diphosphate + 2-Oxoglutarate -> CO2 + 3-Carboxy-1-hydroxypropyl-ThPP  (cytosol)
   Genes: Shewanella_baltica_S14_bc11__testmultiplegenomes.RAST.CDS.1923 or Shewanella_baltica_S14_bc11__testmultiplegenomes.RAST.CDS.1922

9. S malate hydro lyase fumarate forming, EC 4.2.1.2
   L-Malate <-> H2O + Fumarate  (cytosol)
   Genes: Shewanella_baltica_S14_bc11__testmultiplegenomes.RAST.CDS.4047 or Shewanella_baltica_S14_bc11__testmultiplegenomes.RAST.CDS.2520

10. Isocitrate NADP plus oxidoreductase, EC 1.1.1.42
   Nicotinamide adenine dinucleotide phosphate + Isocitrate <-> H+ + Nicotinamide adenine dinucleotide phosphate - reduced + Oxalatosuccinate(3-)  (cytosol)
   Genes: Shewanella_baltica_S14_bc11__testmultiplegenomes.RAST.CDS.1966

11. oxalosuccinate carboxy lyase 2 oxoglutarate forming, EC 1.1.1.42, 4.1.1.-
   H+ + Oxalatosuccinate(3-) -> CO2 + 2-Oxoglutarate  (cytosol)
   Genes: Shewanella_baltica_S14_bc11__testmultiplegenomes.RAST.CDS.1966